One subsystem of EMBL GEMs Mycobacterium vanbaalenii PYR 1, a genome-scale metabolic model of Mycobacterium vanbaalenii PYR 1: 19 reactions and 7 genes.
The model file names no subsystems; reactions are grouped by the subsystem or pathway that their identifiers have in BiGG, VMH, KEGG or MetaCyc, so a group may be only a fragment of its pathway.

1. FASm220
   3 H+ + (S)-Methylmalonyl-CoA + 2 NADPH + Arachidic acid → CO2 + CoA + H2O + 2 NADP+ + Methyl behenic acid  (cytosol)
   Genes: WP_011777591.1

2. FASm240
   3 H+ + (S)-Methylmalonyl-CoA + 2 NADPH + Methyl behenic acid → CO2 + CoA + H2O + 2 NADP+ + Dimethyl lignoceric acid  (cytosol)
   Genes: WP_011777591.1

3. FASm260
   3 H+ + (S)-Methylmalonyl-CoA + 2 NADPH + Dimethyl lignoceric acid → CO2 + CoA + H2O + 2 NADP+ + Tri-methyl hexacosanoate  (cytosol)
   Genes: WP_011777591.1

4. FASm280
   3 H+ + (S)-Methylmalonyl-CoA + 2 NADPH + Tri-methyl hexacosanoate → CO2 + CoA + H2O + 2 NADP+ + Tetra-methyl octacosanoate  (cytosol)
   Genes: WP_011777591.1

5. PDIMAS
   2 H+ + 2 Tetra-methyl octacosanoate + Phthiocerol A → 2 H2O + Phthiocerol dimycocerosate A (Mtb)  (cytosol)
   Genes: WP_011780336.1

6. PPDIMAS
   2 H+ + 2 Tetra-methyl octacosanoate + Phenolphtiocerol → 2 H2O + Phenol phthiocerol dimycocerosate (Mtb)  (cytosol)
   Genes: WP_011780336.1

7. AACPS11
   4-Hydroxybenzoate + Acyl carrier protein + ATP → AMP + Diphosphate + 4-hydroxybenzoyl ACP  (cytosol)

8. FASPHDCA
   24 H+ + 8 Malonyl-[acyl-carrier protein] + 16 NADPH + 4-hydroxybenzoyl ACP → 8 Acyl carrier protein + 8 CO2 + 8 H2O + 16 NADP+ + Phenol palmitic acid ACP  (cytosol)

9. ARACHTA
   Acyl carrier protein + Arachidyl coenzyme A ⇌ CoA + Eicosanoyl-ACP (n-C20:0)  (cytosol)

10. PREPTHS
   14 H+ + 2 Malonyl-CoA + 2 (S)-Methylmalonyl-CoA + 10 NADPH + Eicosanoyl-ACP (n-C20:0) → 2 CO2 + 4 CoA + 5 H2O + 10 NADP+ + Phthiocerol precursor bound ACP  (cytosol)
   Genes: WP_011777591.1 and WP_011780330.1 and WP_011780331.1 and WP_011780333.1 and WP_011780335.1

11. PREPHACPH
   H2O + Phthiocerol precursor bound ACP → Acyl carrier protein + H+ + Phthiocerol precursor  (cytosol)
   Genes: WP_011780337.1

12. PREPTTA
   Acyl carrier protein + Phthiocerol precursor bound coenzyme A ⇌ CoA + Phthiocerol precursor bound ACP  (cytosol)

13. FACOALPREPH
   ATP + CoA + Phthiocerol precursor → AMP + Diphosphate + Phthiocerol precursor bound coenzyme A  (cytosol)
   Genes: WP_011780336.1

14. PHTHDLS
   H+ + Phthiocerol precursor → CO2 + Phthiodolone  (cytosol)

15. PHTHS
   S-Adenosyl-L-methionine + NADPH + Phthiodolone → S-Adenosyl-L-homocysteine + NADP+ + Phthiocerol A  (cytosol)

16. PREPTHS2
   14 H+ + 2 Malonyl-CoA + 2 (S)-Methylmalonyl-CoA + 10 NADPH + Phenol palmitic acid ACP → 2 CO2 + 4 CoA + 5 H2O + 10 NADP+ + Phenolic phthiocerol precursor bound ACP  (cytosol)
   Genes: WP_011777591.1 and WP_011780330.1 and WP_011780331.1 and WP_011780333.1 and WP_011780335.1

17. PREPPACPH
   H2O + Phenolic phthiocerol precursor bound ACP → Acyl carrier protein + H+ + Phenolic phthiocerol precursor  (cytosol)
   Genes: WP_011780337.1

18. PHTHDLS2
   H+ + Phenolic phthiocerol precursor → CO2 + Phenolic phthiodiolone  (cytosol)

19. PHTHS2
   S-Adenosyl-L-methionine + NADPH + Phenolic phthiodiolone → S-Adenosyl-L-homocysteine + NADP+ + Phenolphtiocerol  (cytosol)

Genes: WP_011780336.1, WP_011777591.1, WP_011780337.1, WP_011780330.1, WP_011780331.1, WP_011780333.1, WP_011780335.1

Subsystem: Membrane Metabolism